A KEGG organism pathway
Organism: Nocardioides mesophilus (Prokaryotes > Bacteria > Actinomycetota > Nocardioides)
The steps and any description are KEGG's general ones. This genome's genes are matched to them by orthology.

[Reaction sequence 1]
(1) IMP => Xanthosine 5'-phosphate. IMP + NAD+ + H2O <=> Xanthosine 5'-phosphate + NADH + H+ (R01130, EC 1.1.1.205). Catalysed by IMP dehydrogenase: guaB (H9L09_12800), H9L09_12805.
(2) Xanthosine 5'-phosphate => GMP. ATP + Xanthosine 5'-phosphate + Ammonia <=> AMP + Diphosphate + GMP (R01230, EC 6.3.5.2). Catalysed by GMP synthase (glutamine-hydrolysing): H9L09_01860, guaA (H9L09_12845), H9L09_15460. Alternatively: ATP + Xanthosine 5'-phosphate + L-Glutamine + H2O <=> AMP + Diphosphate + GMP + L-Glutamate (R01231, EC 6.3.5.2). Catalysed by GMP synthase (glutamine-hydrolysing): H9L09_01860, guaA, H9L09_15460.
(3) GMP <=> GDP. ATP + GMP <=> ADP + GDP (R00332, EC 2.7.4.8). Catalysed by guanylate kinase: gmk (H9L09_19210).
(4) GDP <=> GTP. ATP + GDP <=> ADP + GTP (R00330, EC 2.7.4.6). Catalysed by nucleoside-diphosphate kinase: ndk (H9L09_02755).

[Reaction sequence 2]
(1) UMP <=> UDP. ATP + UMP <=> ADP + UDP (R00158, EC 2.7.4.22). Catalysed by uridylate kinase: H9L09_16805.
(2) UDP <=> UTP. ATP + UDP <=> ADP + UTP (R00156, EC 2.7.4.6). Catalysed by nucleoside-diphosphate kinase: ndk.
(3) UTP => CTP. ATP + UTP + Ammonia <=> ADP + Orthophosphate + CTP (R00571, EC 6.3.4.2). Catalysed by CTP synthase: H9L09_19585. Alternatively: ATP + UTP + L-Glutamine + H2O <=> ADP + Orthophosphate + CTP + L-Glutamate (R00573, EC 6.3.4.2). Catalysed by CTP synthase: H9L09_19585.
(4) CTP <=> CDP. ATP + CDP <=> ADP + CTP (R00570, EC 2.7.4.6). Catalysed by nucleoside-diphosphate kinase: ndk.

[Reaction sequence 3]
(1) ADP => dADP. dADP + Thioredoxin disulfide + H2O <=> Thioredoxin + ADP (R02017, EC 1.17.4.1). Catalysed by ribonucleoside-diphosphate reductase alpha chain: H9L09_17720.
(2) dADP <=> dATP. ATP + dADP <=> ADP + dATP (R01137, EC 2.7.4.6). Catalysed by nucleoside-diphosphate kinase: ndk.
(3) New starting compound: GDP => dGDP. dGDP + Thioredoxin disulfide + H2O <=> GDP + Thioredoxin (R02019, EC 1.17.4.1). Catalysed by ribonucleoside-diphosphate reductase alpha chain: H9L09_17720.
(4) dGDP <=> dGTP. ATP + dGDP <=> ADP + dGTP (R01857, EC 2.7.4.6). Catalysed by nucleoside-diphosphate kinase: ndk.
(5) New starting compound: CDP => dCDP. dCDP + Thioredoxin disulfide + H2O <=> Thioredoxin + CDP (R02024, EC 1.17.4.1). Catalysed by ribonucleoside-diphosphate reductase alpha chain: H9L09_17720.
(6) dCDP <=> dCTP. ATP + dCDP <=> ADP + dCTP (R02326, EC 2.7.4.6). Catalysed by nucleoside-diphosphate kinase: ndk.
(7) New starting compound: UDP <=> dUDP. dUDP + Thioredoxin disulfide + H2O <=> Thioredoxin + UDP (R02018, EC 1.17.4.1). Catalysed by ribonucleoside-diphosphate reductase alpha chain: H9L09_17720.
(8) dUDP <=> dUTP. ATP + dUDP <=> ADP + dUTP (R02331, EC 2.7.4.6). Catalysed by nucleoside-diphosphate kinase: ndk.

[Reaction sequence 4]
(1) UDP <=> dUDP. Reaction R02018 (H9L09_17720), as in step 7 of reaction sequence 3.
(2) dUDP <=> dUTP. Reaction R02331 (ndk), as in step 8 of reaction sequence 3.
(3) dUTP => dUMP. dUTP + H2O <=> dUMP + Diphosphate (R02100, EC 3.6.1.23). Catalysed by dUTP diphosphatase: dut (H9L09_00220).
(4) dUMP => dTMP. dUMP + 5,10-Methylenetetrahydrofolate <=> Dihydrofolate + dTMP (R02101, EC 2.1.1.45). Catalysed by thymidylate synthase: H9L09_17330.
(5) dTMP => dTDP. ATP + dTMP <=> ADP + dTDP (R02094, EC 2.7.4.9). Catalysed by dTMP kinase: tmk (H9L09_10470).
(6) dTDP <=> dTTP. ATP + dTDP <=> ADP + dTTP (R02093, EC 2.7.4.6). Catalysed by nucleoside-diphosphate kinase: ndk.

[Reaction sequence 5 (genes listed for only part of it)]
(1) AMP => IMP. Reaction R00181. No gene is listed for this step.
(2) IMP => Inosine. IMP + H2O <=> Inosine + Orthophosphate (R01126, EC 3.1.3.5). Catalysed by 5'-nucleotidase: H9L09_08590, H9L09_17400; 5'-nucleotidase: H9L09_18350.
(3) From the substrate of step 1: AMP => Adenosine. AMP + H2O <=> Adenosine + Orthophosphate (R00183, EC 3.1.3.5). Catalysed by 5'-nucleotidase: H9L09_08590, H9L09_17400; 5'-nucleotidase: H9L09_18350.
(4) Adenosine => Inosine. Adenosine + H2O <=> Inosine + Ammonia (R01560, EC 3.5.4.4). Catalysed by adenosine deaminase: H9L09_04605, H9L09_12065; purine-nucleoside/S-methyl-5'-thioadenosine phosphorylase / adenosine deaminase: pgeF (H9L09_00855).
(5) Inosine <=> Hypoxanthine. Inosine + Orthophosphate <=> Hypoxanthine + alpha-D-Ribose 1-phosphate (R01863, EC 2.4.2.1). Catalysed by purine-nucleoside phosphorylase: H9L09_04505; purine-nucleoside phosphorylase: deoD (H9L09_14600); purine-nucleoside/S-methyl-5'-thioadenosine phosphorylase / adenosine deaminase: pgeF.
(6) Hypoxanthine => Xanthine. Reaction R01768 or R01769. No gene is listed for this step.
(7) Xanthine => Urate. Reaction R02103 or R02107. No gene is listed for this step.

[Reaction sequence 6 (genes listed for only part of it)]
(1) IMP => N6-(1,2-Dicarboxyethyl)-AMP. GTP + IMP + L-Aspartate <=> GDP + Orthophosphate + N6-(1,2-Dicarboxyethyl)-AMP (R01135, EC 6.3.4.4). Catalysed by adenylosuccinate synthase: H9L09_07490.
(2) N6-(1,2-Dicarboxyethyl)-AMP => AMP. Reaction R01083. No gene is listed for this step.
(3) AMP <=> ADP. ATP + AMP <=> 2 ADP (R00127, EC 2.7.4.3). Catalysed by adenylate kinase: H9L09_12430.
(4) ADP <=> ATP. ATP + NDP <=> ADP + Nucleoside triphosphate (R00331, EC 2.7.4.6). Catalysed by nucleoside-diphosphate kinase: ndk.

[Reaction sequence 7 (genes listed for only part of it)]
(1) GMP => Guanosine. GMP + H2O <=> Guanosine + Orthophosphate (R01227, EC 3.1.3.5). Catalysed by 5'-nucleotidase: H9L09_08590, H9L09_17400; 5'-nucleotidase: H9L09_18350.
(2) Guanosine <=> Guanine. Guanosine + Orthophosphate <=> Guanine + alpha-D-Ribose 1-phosphate (R02147, EC 2.4.2.1). Catalysed by purine-nucleoside phosphorylase: H9L09_04505; purine-nucleoside phosphorylase: deoD; purine-nucleoside/S-methyl-5'-thioadenosine phosphorylase / adenosine deaminase: pgeF.
(3) Guanine => Xanthine. Reaction R01676. No gene is listed for this step.
(4) Xanthine => Urate. Reaction R02103 or R02107. No gene is listed for this step.

[Further reactions]
- Adenine <=> AMP. AMP + Diphosphate <=> Adenine + 5-Phospho-alpha-D-ribose 1-diphosphate (R00190, EC 2.4.2.7). Catalysed by adenine phosphoribosyltransferase: H9L09_18950.
- Hypoxanthine => IMP. IMP + Diphosphate <=> Hypoxanthine + 5-Phospho-alpha-D-ribose 1-diphosphate (R01132, EC 2.4.2.8). Catalysed by hypoxanthine phosphoribosyltransferase: hpt (H9L09_11125).
- GMP => IMP. IMP + Ammonia + NADP+ <=> GMP + NADPH + H+ (R01134, EC 1.7.1.7). Catalysed by GMP reductase: H9L09_20810.
- dGTP => Deoxyguanosine. dGTP + H2O <=> Deoxyguanosine + Triphosphate (R01856, EC 3.1.5.1). Catalysed by dGTPase: H9L09_02210.
- dGMP => Deoxyguanosine. dGMP + H2O <=> Deoxyguanosine + Orthophosphate (R01968, EC 3.1.3.5). Catalysed by 5'-nucleotidase: H9L09_08590, H9L09_17400; 5'-nucleotidase: H9L09_18350.
- Deoxyguanosine <=> Guanine. Deoxyguanosine + Orthophosphate <=> Guanine + 2-Deoxy-D-ribose 1-phosphate (R01969, EC 2.4.2.1). Catalysed by purine-nucleoside phosphorylase: H9L09_04505; purine-nucleoside phosphorylase: deoD.
- Guanine => GMP. GMP + Diphosphate <=> Guanine + 5-Phospho-alpha-D-ribose 1-diphosphate (R01229, EC 2.4.2.8). Catalysed by hypoxanthine phosphoribosyltransferase: hpt.
- dGMP <=> dGDP. ATP + dGMP <=> ADP + dGDP (R02090, EC 2.7.4.8). Catalysed by guanylate kinase: gmk.
- Uracil => UMP. UMP + Diphosphate <=> Uracil + 5-Phospho-alpha-D-ribose 1-diphosphate (R00966, EC 2.4.2.9). Catalysed by uracil phosphoribosyltransferase: upp (H9L09_10065); pyrimidine operon attenuation protein / uracil phosphoribosyltransferase: pyrR (H9L09_19145).
- UMP => Uridine. UMP + H2O <=> Uridine + Orthophosphate (R00963, EC 3.1.3.5). Catalysed by 5'-nucleotidase: H9L09_08590, H9L09_17400; 5'-nucleotidase: H9L09_18350.
- Uridine => UMP. ATP + Uridine <=> ADP + UMP (R00964, EC 2.7.1.48). Catalysed by uridine kinase: H9L09_04540, H9L09_20210.
- Uridine => UMP. GTP + Uridine <=> GDP + UMP (R00968, EC 2.7.1.48). Catalysed by uridine kinase: H9L09_04540, H9L09_20210.
- CMP => Cytidine. CMP + H2O <=> Cytidine + Orthophosphate (R00511, EC 3.1.3.5). Catalysed by 5'-nucleotidase: H9L09_08590, H9L09_17400; 5'-nucleotidase: H9L09_18350.
- Cytidine => CMP. ATP + Cytidine <=> ADP + CMP (R00513, EC 2.7.1.48). Catalysed by uridine kinase: H9L09_04540, H9L09_20210.
- CMP <=> CDP. ATP + CMP <=> ADP + CDP (R00512, EC 2.7.4.25). Catalysed by CMP/dCMP kinase: H9L09_19640.
- Cytidine => CMP. GTP + Cytidine <=> GDP + CMP (R00517, EC 2.7.1.48). Catalysed by uridine kinase: H9L09_04540, H9L09_20210.
- Cytidine => Uridine. Cytidine + H2O <=> Uridine + Ammonia (R01878, EC 3.5.4.5). Catalysed by cytidine deaminase: H9L09_04625.
- dUMP => dUDP. ATP + dUMP <=> ADP + dUDP (R02098, EC 2.7.4.9). Catalysed by dTMP kinase: tmk.
- dUMP => Deoxyuridine. dUMP + H2O <=> Deoxyuridine + Orthophosphate (R02102, EC 3.1.3.5). Catalysed by 5'-nucleotidase: H9L09_08590, H9L09_17400; 5'-nucleotidase: H9L09_18350.
- Deoxyuridine => dUMP. ATP + Deoxyuridine <=> ADP + dUMP (R02099, EC 2.7.1.21). Catalysed by thymidine kinase: H9L09_00305.
- dCMP => Deoxycytidine. dCMP + H2O <=> Deoxycytidine + Orthophosphate (R01664, EC 3.1.3.5). Catalysed by 5'-nucleotidase: H9L09_08590, H9L09_17400; 5'-nucleotidase: H9L09_18350.
- dCMP <=> dCDP. ATP + dCMP <=> ADP + dCDP (R01665, EC 2.7.4.25). Catalysed by CMP/dCMP kinase: H9L09_19640.
- Deoxycytidine => Deoxyuridine. Deoxycytidine + H2O <=> Deoxyuridine + Ammonia (R02485, EC 3.5.4.5). Catalysed by cytidine deaminase: H9L09_04625.
- dCTP => dUTP. dCTP + H2O <=> dUTP + Ammonia (R02325, EC 3.5.4.13). Catalysed by dCTP deaminase: H9L09_07815.
- dTMP => Thymidine. dTMP + H2O <=> Thymidine + Orthophosphate (R01569, EC 3.1.3.5). Catalysed by 5'-nucleotidase: H9L09_08590, H9L09_17400; 5'-nucleotidase: H9L09_18350.
- Thymidine => dTMP. ATP + Thymidine <=> ADP + dTMP (R01567, EC 2.7.1.21). Catalysed by thymidine kinase: H9L09_00305.
- Thymidine <=> Thymine. Thymidine + Orthophosphate <=> Thymine + 2-Deoxy-D-ribose 1-phosphate (R01570, EC 2.4.2.4). Catalysed by thymidine phosphorylase: H9L09_04620.
- dTTP => dTMP. dTTP + H2O <=> dTMP + Diphosphate (R11323, EC 3.6.1.-). Catalysed by nucleoside triphosphate pyrophosphatase: maf (H9L09_04410).
- Adenosine <=> Adenine. Adenosine + Orthophosphate <=> Adenine + alpha-D-Ribose 1-phosphate (R01561, EC 2.4.2.1). Catalysed by purine-nucleoside phosphorylase: H9L09_04505; purine-nucleoside phosphorylase: deoD; purine-nucleoside/S-methyl-5'-thioadenosine phosphorylase / adenosine deaminase: pgeF.
- Xanthine => Xanthosine 5'-phosphate. Xanthosine 5'-phosphate + Diphosphate <=> Xanthine + 5-Phospho-alpha-D-ribose 1-diphosphate (R02142, EC 2.4.2.8). Catalysed by hypoxanthine phosphoribosyltransferase: hpt.
- Xanthosine 5'-phosphate => Xanthosine. Xanthosine 5'-phosphate + H2O <=> Xanthosine + Orthophosphate (R02719, EC 3.1.3.5). Catalysed by 5'-nucleotidase: H9L09_08590, H9L09_17400; 5'-nucleotidase: H9L09_18350.
- Xanthosine <=> Xanthine. Xanthosine + Orthophosphate <=> Xanthine + alpha-D-Ribose 1-phosphate (R02297, EC 2.4.2.1). Catalysed by purine-nucleoside phosphorylase: H9L09_04505; purine-nucleoside phosphorylase: deoD.
- UTP => UMP. UTP + H2O <=> UMP + Diphosphate (R00662, EC 3.6.1.-). Catalysed by nucleoside triphosphate pyrophosphatase: maf.
- CTP => CMP. CTP + H2O <=> CMP + Diphosphate (R00515, EC 3.6.1.-). Catalysed by nucleoside triphosphate pyrophosphatase: maf.
- XTP => Xanthosine 5'-phosphate. XTP + H2O <=> Xanthosine 5'-phosphate + Diphosphate (R02720, EC 3.6.1.66). Catalysed by XTP/dITP diphosphohydrolase: rdgB (H9L09_03350).
- dIDP <=> dITP. ATP + dIDP <=> ADP + dITP (R03530, EC 2.7.4.6). Catalysed by nucleoside-diphosphate kinase: ndk.
- dITP => 2'-Deoxyinosine 5'-phosphate. dITP + H2O <=> 2'-Deoxyinosine 5'-phosphate + Diphosphate (R03531, EC 3.6.1.66). Catalysed by XTP/dITP diphosphohydrolase: rdgB.
- 2'-Deoxyinosine 5'-phosphate => Deoxyinosine. 2'-Deoxyinosine 5'-phosphate + H2O <=> Deoxyinosine + Orthophosphate (R12958, EC 3.1.3.5). Catalysed by 5'-nucleotidase: H9L09_08590, H9L09_17400; 5'-nucleotidase: H9L09_18350.
- Deoxyinosine <=> Hypoxanthine. Deoxyinosine + Orthophosphate <=> Hypoxanthine + 2-Deoxy-D-ribose 1-phosphate (R02748, EC 2.4.2.1). Catalysed by purine-nucleoside phosphorylase: H9L09_04505; purine-nucleoside phosphorylase: deoD.
- IDP <=> ITP. ATP + IDP <=> ADP + ITP (R00722, EC 2.7.4.6). Catalysed by nucleoside-diphosphate kinase: ndk.
- dAMP <=> dADP. ATP + dAMP <=> ADP + dADP (R01547, EC 2.7.4.3). Catalysed by adenylate kinase: H9L09_12430.
- dAMP => Deoxyadenosine. dAMP + H2O <=> Deoxyadenosine + Orthophosphate (R02088, EC 3.1.3.5). Catalysed by 5'-nucleotidase: H9L09_08590, H9L09_17400; 5'-nucleotidase: H9L09_18350.
- Deoxyadenosine => Deoxyinosine. Deoxyadenosine + H2O <=> Deoxyinosine + Ammonia (R02556, EC 3.5.4.4). Catalysed by adenosine deaminase: H9L09_04605, H9L09_12065.
- Deoxyadenosine <=> Adenine. Deoxyadenosine + Orthophosphate <=> Adenine + 2-Deoxy-D-ribose 1-phosphate (R02557, EC 2.4.2.1). Catalysed by purine-nucleoside phosphorylase: H9L09_04505; purine-nucleoside phosphorylase: deoD.

The pathway described above: Nucleotide metabolism - Nocardioides mesophilus
KEGG pathway nmes01232
Class: Pathway map

[Modules complete in this genome]
- Guanine ribonucleotide biosynthesis, IMP => GDP,GTP (M00050)
- Pyrimidine ribonucleotide biosynthesis, UMP => UDP/UTP,CDP/CTP (M00052)
